# Biotin metabolism - Variovorax sp. 38R
KEGG pathway vav00780
Organism: Variovorax sp. 38R (Prokaryotes > Bacteria > Betaproteobacteria > Variovorax)
Genes are placed on KEGG's reference pathway by orthology. The organism may not use every step.
Only part of this genome's gene assignments is listed here.
Class: Metabolism > Metabolism of cofactors and vitamins

[Pimeloyl-ACP biosynthesis, BioC-BioH pathway, malonyl-ACP => pimeloyl-ACP (module M00572, complete in this genome)]
Step 1: Malonyl-[acyl-carrier protein] => Malonyl-[acp] methyl ester. Reaction R09543.
Step 2: Malonyl-[acp] methyl ester => 3-Ketoglutaryl-[acp] methyl ester. Malonyl-[acp] methyl ester + Malonyl-[acyl-carrier protein] <=> 3-Ketoglutaryl-[acp] methyl ester + CO2 + Acyl-carrier protein (R10115, EC 2.3.1.179, 2.3.1.41). Catalysed by 3-oxoacyl-[acyl-carrier-protein] synthase I: fabB (IG196_06915); 3-oxoacyl-[acyl-carrier-protein] synthase II: fabF (IG196_06135).
Step 3: 3-Ketoglutaryl-[acp] methyl ester => 3-Hydroxyglutaryl-[acp] methyl ester. 3-Ketoglutaryl-[acp] methyl ester + NADPH + H+ <=> 3-Hydroxyglutaryl-[acp] methyl ester + NADP+ (R10116, EC 1.1.1.100). Catalysed by 3-oxoacyl-[acyl-carrier protein] reductase: fabG (IG196_14950).
Step 4: 3-Hydroxyglutaryl-[acp] methyl ester => Enoylglutaryl-[acp] methyl ester. 3-Hydroxyglutaryl-[acp] methyl ester <=> Enoylglutaryl-[acp] methyl ester + H2O (R10117, EC 4.2.1.59). Catalysed by 3-hydroxyacyl-[acyl-carrier-protein] dehydratase: fabZ (IG196_13750).
Step 5: Enoylglutaryl-[acp] methyl ester => Glutaryl-[acp] methyl ester. Enoylglutaryl-[acp] methyl ester + NADPH + H+ <=> Glutaryl-[acp] methyl ester + NADP+ (R10118, EC 1.3.1.10). Catalysed by enoyl-[acyl-carrier protein] reductase I: fabI (IG196_15265).
Step 6: Glutaryl-[acp] methyl ester => 3-Ketopimeloyl-[acp] methyl ester. Glutaryl-[acp] methyl ester + Malonyl-[acyl-carrier protein] <=> 3-Ketopimeloyl-[acp] methyl ester + CO2 + Acyl-carrier protein (R10119, EC 2.3.1.179, 2.3.1.41). Catalysed by 3-oxoacyl-[acyl-carrier-protein] synthase I: fabB; 3-oxoacyl-[acyl-carrier-protein] synthase II: fabF.
Step 7: 3-Ketopimeloyl-[acp] methyl ester => 3-Hydroxypimeloyl-[acp] methyl ester. 3-Ketopimeloyl-[acp] methyl ester + NADPH + H+ <=> 3-Hydroxypimeloyl-[acp] methyl ester + NADP+ (R10120, EC 1.1.1.100). Catalysed by 3-oxoacyl-[acyl-carrier protein] reductase: fabG.
Step 8: 3-Hydroxypimeloyl-[acp] methyl ester => Enoylpimeloyl-[acp] methyl ester. 3-Hydroxypimeloyl-[acp] methyl ester <=> Enoylpimeloyl-[acp] methyl ester + H2O (R10121, EC 4.2.1.59). Catalysed by 3-hydroxyacyl-[acyl-carrier-protein] dehydratase: fabZ.
Step 9: Enoylpimeloyl-[acp] methyl ester => Pimeloyl-[acyl-carrier protein] methyl ester. Enoylpimeloyl-[acp] methyl ester + NADPH + H+ <=> Pimeloyl-[acyl-carrier protein] methyl ester + NADP+ (R10122, EC 1.3.1.10). Catalysed by enoyl-[acyl-carrier protein] reductase I: fabI.
Step 10: Pimeloyl-[acyl-carrier protein] methyl ester => Pimeloyl-[acyl-carrier protein]. Reaction R09725.

[Biotin biosynthesis, pimeloyl-ACP/CoA => biotin (module M00123, complete in this genome)]
Step 1: Pimeloyl-[acyl-carrier protein] => 8-Amino-7-oxononanoate. Pimeloyl-[acyl-carrier protein] + L-Alanine <=> 8-Amino-7-oxononanoate + Acyl-carrier protein + CO2 (R10124, EC 2.3.1.47). Catalysed by 8-amino-7-oxononanoate synthase: bioF (IG196_14120).
Step 2: New starting compound: Pimeloyl-CoA => 8-Amino-7-oxononanoate. Pimeloyl-CoA + L-Alanine <=> 8-Amino-7-oxononanoate + CoA + CO2 (R03210, EC 2.3.1.47). Catalysed by 8-amino-7-oxononanoate synthase: bioF.
Step 3: 8-Amino-7-oxononanoate => 7,8-Diaminononanoate. Reaction R03231.
Step 4: 7,8-Diaminononanoate => Dethiobiotin. ATP + 7,8-Diaminononanoate + CO2 <=> ADP + Orthophosphate + Dethiobiotin (R03182, EC 6.3.3.3). Catalysed by dethiobiotin synthetase: bioD (IG196_14125).
Step 5: Dethiobiotin => Biotin. Dethiobiotin + Sulfur donor + 2 S-Adenosyl-L-methionine + 2 e- + 2 H+ <=> Biotin + 2 L-Methionine + 2 5'-Deoxyadenosine (R01078, EC 2.8.1.6). Catalysed by biotin synthase: bioB (IG196_18155).

[Further reactions]
  8-Amino-7-(carboxyamino)nonanoate => Dethiobiotin. 8-Amino-7-(carboxyamino)nonanoate + ATP <=> Dethiobiotin + ADP + Orthophosphate (R12934, EC 6.3.3.3). Catalysed by dethiobiotin synthetase: bioD.

[Modules complete in this genome]
  Biotin biosynthesis, pimeloyl-ACP/CoA => biotin (M00123)
  Pimeloyl-ACP biosynthesis, BioC-BioH pathway, malonyl-ACP => pimeloyl-ACP (M00572)
